One subsystem of Stanieria-Cyanosphaera (paromita98/RECONSTRUCTION-OF-GENOME-SCALE-METABOLIC-MODEL), a genome-scale metabolic model of Stanieria cyanosphaera: 4 reactions.

- 2 S-Adenosyl-L-methionine + UroporphyrinogenIII <-> H+ + 2 S-Adenosyl-homocysteine + Precorrin 2 in the cytosol. S-Adenosyl-L-methionine:uroporphyrin-III C-methyltransferase (EC 2.1.1.107), no gene assigned.
- S-Adenosyl-L-methionine + UroporphyrinogenIII <-> H+ + S-Adenosyl-homocysteine + Precorrin 1 in the cytosol. S-adenosyl-L-methionine:uroporphyrinogen-III C-methyltransferase (EC 2.1.1.107), no gene assigned.
- S-Adenosyl-L-methionine + Precorrin 1 <-> S-Adenosyl-homocysteine + Precorrin 2 in the cytosol. S-adenosyl-L-methionine:precorrin-1 C-methyltransferase (EC 2.1.1.107), no gene assigned.
- NAD + Precorrin 2 -> 2 H+ + NADH + Sirohydrochlorin in the cytosol. S-Adenosyl-L-methionine:uroporphyrin-III C-methyltransferase (EC 1.3.1.76), no gene assigned.

Subsystem: siroheme biosynthesis